filtered-Reactions.tbl (DriesClose/Validation-PaRMMoSaHN): L-arabinose degradation II
Organism: an organism or community that the file does not name
22 reactions and 6 genes.

1. Glycerol:NAD+ oxidoreductase, EC 1.1.1.1
   NAD + Glycerol <-> H+ + NADH + D-Glyceraldehyde  (cytosol)
   Genes: KDHFCO_01455 or KDHFCO_01865 or KDHFCO_06540 or KDHFCO_10675 or KDHFCO_12640

2. Glycerol:NADP+ oxidoreductase, EC 1.1.1.21, 1.1.1.139
   NADP + Glycerol <-> H+ + NADPH + D-Glyceraldehyde  (cytosol)
   Genes: KDHFCO_01455 or KDHFCO_01865 or KDHFCO_06540 or KDHFCO_10675 or KDHFCO_12640

3. Xylitol:NADP+ oxidoreductase, EC 1.1.1.21, 1.1.1.139
   NADP + Xylitol <-> H+ + NADPH + Xylose  (cytosol)
   Genes: KDHFCO_01455 or KDHFCO_01865 or KDHFCO_06540 or KDHFCO_10675

4. L-Arabitol:NAD+ 1-oxidoreductase, EC 1.1.1.21, 1.1.1.139
   NAD + L-Lyxitol <-> H+ + NADH + L-Arabinose  (cytosol)
   Genes: KDHFCO_01455 or KDHFCO_01865 or KDHFCO_06540 or KDHFCO_10675

5. L-Arabitol:NADP+ 1-oxidoreductase, EC 1.1.1.21, 1.1.1.139
   NADP + L-Lyxitol <-> H+ + NADPH + L-Arabinose  (cytosol)
   Genes: KDHFCO_01455 or KDHFCO_01865 or KDHFCO_06540 or KDHFCO_10675

6. D-Glucitol:NADP+ 1-oxidoreductase, EC 1.1.1.21, 1.1.1.139
   NADP + Sorbitol <-> H+ + D-Glucose + NADPH  (cytosol)
   Genes: KDHFCO_01455 or KDHFCO_01865 or KDHFCO_06540 or KDHFCO_10675

7. Lactaldehyde:NAD+ 1-oxidoreductase, EC 1.1.1.21, 1.1.1.139
   NAD + Lactaldehyde <-> H+ + NADH + 2-Oxopropanal  (cytosol)
   Genes: KDHFCO_01455 or KDHFCO_01865 or KDHFCO_06540 or KDHFCO_10675

8. (R)-Lactaldehyde:NAD+ oxidoreductase, EC 1.1.1.21, 1.1.1.139
   NAD + D-Lactaldehyde <-> H+ + NADH + 2-Oxopropanal  (cytosol)
   Genes: KDHFCO_01455 or KDHFCO_01865 or KDHFCO_06540 or KDHFCO_10675

9. Alditol:NAD+ 1-oxidoreductase, EC 1.1.1.21, 1.1.1.139
   NAD + Alditol <-> H+ + NADH + Aldose  (cytosol)
   Genes: KDHFCO_01455 or KDHFCO_01865 or KDHFCO_06540 or KDHFCO_10675

10. Alditol:NADP+ 1-oxidoreductase, EC 1.1.1.21, 1.1.1.139
   NADP + Alditol <-> H+ + NADPH + Aldose  (cytosol)
   Genes: KDHFCO_01455 or KDHFCO_01865 or KDHFCO_06540 or KDHFCO_10675

11. galactitol:NAD+ 1-oxidoreductase, EC 1.1.1.21, 1.1.1.139
   H+ + NADH + Galactose <-> NAD + Dulcose  (cytosol)
   Genes: KDHFCO_01455 or KDHFCO_01865 or KDHFCO_06540 or KDHFCO_10675

12. galactitol:NADP+ 1-oxidoreductase, EC 1.1.1.21, 1.1.1.139
   H+ + NADPH + Galactose <-> NADP + Dulcose  (cytosol)
   Genes: KDHFCO_01455 or KDHFCO_01865 or KDHFCO_06540 or KDHFCO_10675

13. galactitol:NAD+ 1-oxidoreductase, EC 1.1.1.21, 1.1.1.139
   H+ + NADH + beta D-Galactose <-> NAD + Dulcose  (cytosol)
   Genes: KDHFCO_01455 or KDHFCO_01865 or KDHFCO_06540 or KDHFCO_10675

14. galactitol:NADP+ 1-oxidoreductase, EC 1.1.1.21, 1.1.1.139
   H+ + NADPH + beta D-Galactose <-> NADP + Dulcose  (cytosol)
   Genes: KDHFCO_01455 or KDHFCO_01865 or KDHFCO_06540 or KDHFCO_10675

15. xylitol:NADP+ oxidoreductase, EC 1.1.1.21, 1.1.1.139
   NADP + Xylitol <-> H+ + NADPH + alpha-D-Xylose  (cytosol)
   Genes: KDHFCO_01455 or KDHFCO_01865 or KDHFCO_06540 or KDHFCO_10675

16. xylitol:NADP+ oxidoreductase, EC 1.1.1.21, 1.1.1.139
   NADP + Xylitol <-> H+ + NADPH + beta-D-Xylose  (cytosol)
   Genes: KDHFCO_01455 or KDHFCO_01865 or KDHFCO_06540 or KDHFCO_10675

17. L-Arabitol:NAD+ 1-oxidoreductase, EC 1.1.1.21, 1.1.1.139
   NAD + L-Lyxitol <-> H+ + NADH + beta-L-Arabinose  (cytosol)
   Genes: KDHFCO_01455 or KDHFCO_01865 or KDHFCO_06540 or KDHFCO_10675

18. L-Arabitol:NADP+ 1-oxidoreductase, EC 1.1.1.21, 1.1.1.139
   NADP + L-Lyxitol <-> H+ + NADPH + beta-L-Arabinose  (cytosol)
   Genes: KDHFCO_01455 or KDHFCO_01865 or KDHFCO_06540 or KDHFCO_10675

19. L-Arabitol:NAD+ 1-oxidoreductase, EC 1.1.1.21, 1.1.1.139
   NAD + L-Lyxitol <-> H+ + NADH + alpha-L-Arabinose  (cytosol)
   Genes: KDHFCO_01455 or KDHFCO_01865 or KDHFCO_06540 or KDHFCO_10675

20. L-Arabitol:NADP+ 1-oxidoreductase, EC 1.1.1.21, 1.1.1.139
   NADP + L-Lyxitol <-> H+ + NADPH + alpha-L-Arabinose  (cytosol)
   Genes: KDHFCO_01455 or KDHFCO_01865 or KDHFCO_06540 or KDHFCO_10675

21. Propane-1,2-diol:NAD+ 1-oxidoreductase, EC 1.1.1.21, 1.1.1.139
   NADP + (2S)-propane-1,2-diol <-> H+ + NADPH + L-Lactaldehyde  (cytosol)
   Genes: KDHFCO_01455 or KDHFCO_01865 or KDHFCO_06540 or KDHFCO_10325 or KDHFCO_10675

22. Propane-1,2-diol:NAD+ 1-oxidoreductase, EC 1.1.1.21, 1.1.1.139
   NADP + (R)-1,2-Propanediol <-> H+ + NADPH + D-Lactaldehyde  (cytosol)
   Genes: KDHFCO_01455 or KDHFCO_01865 or KDHFCO_06540 or KDHFCO_10675

Genes: KDHFCO_01455, KDHFCO_01865, KDHFCO_06540, KDHFCO_10675, KDHFCO_12640, KDHFCO_10325